Organism: Bilophila wadsworthia 3_1_6
Category: Metabolite Pathway / Metabolic
Propagated by homology from SMP0000834

Description:
This pathway shows the biosynthesis of methionine, which is an energy-costly process. Lysine biosynthesis produces L-Aspartate-semialdehyde, which later on is catalyzed to L-homoserine by bifunctional aspartokinase (also named homoserine dehydrogenase) 1 and 2. Homoserine is then activated by O-succinylation to form O-succinyl-L-homoserine via homoserine O-succinyltransferase (metA). Combining with L-cysteine, O-succinyl-L-homoserine form L-cystathionine and succinic acid by cystathionine gamma-synthase (metB). Cleavage of L-cystathionine by cystathionine beta-lyase (metC) or Protein MalY(as ) generates two small molecules: homocysteine and 2-aminoprop-2-enoate. Methionine synthase(MetH) or 5-methyltetrahydropteroyltriglutamate--homocysteine methyltransferase(MetE) will catalyzehomocysteine to form the final product: methionine. In E.coli, MetH can only function with existence of cobalamin (Vitamin B12), which can be available in the guy; without cobalamin, MetE will not be repressed so that it will catalyze the methionine. Methionine can be transported out of cell (into periplasmic space) by leucine efflux transporter.

Pathway: Methionine Biosynthesis (SMP0394701)